Arachidonic acid metabolism in Streptomyces griseus subsp. griseus (strain JCM 4626 / NBRC 13350)
Subsystem of Path2Models BMID000000140768, a genome-scale metabolic model of Streptomyces griseus subsp. griseus (strain JCM 4626 / NBRC 13350). It holds 3 reactions and 2 genes.
The model assigns no subsystems; reactions are grouped by the KEGG pathway of their KEGG reaction, so a group may be only a fragment of its pathway. Arrows are two-way because the pipeline did not curate directions.

- 15(S)-HPETE(1-) + 2 glutathione <=> glutathione disulfide(2-) + H2O + 15(S)-HETE(1-) in the intracellular. Glutathione: 15-HPETE oxidoreductase (EC 1.11.1.9), encoded by SGR_6312.
- 2 glutathione + 5(S)-HPTE <=> glutathione disulfide(2-) + H2O + 5-hydroxy-6E,8Z,11Z,14Z-icosatetraenoate in the intracellular. Glutathione: 5-HPETE oxidoreductase (EC 1.11.1.9), encoded by SGR_6312.
- H(+) + an L-amino acid + leukotriene C4 <=> 5-L-glutamyl amino acid + leukotriene D4 in the intracellular. (5-Glutamyl)-peptide:amino-acid 5-glutamyltransferase (EC 2.3.2.2), encoded by SGR_1239.

Genes: SGR_6312, SGR_1239